One subsystem of Mada85 (Talon-Jost/SynCom), a genome-scale metabolic model of an organism or community that the file does not name: 82 reactions and 17 genes.

- ATP + CoA + Butyrate => PPi + H+ + AMP + Butyryl-CoA in the cytosol. Butanoate:CoA ligase (AMP-forming) (EC 6.2.1.2, 6.2.1.3), encoded by gnl_DSMZ_unitig_0_quiver_consensus_1211454_1209952 or gnl_DSMZ_unitig_0_quiver_consensus_3286483_3284906 or gnl_DSMZ_unitig_0_quiver_consensus_3289985_3288405 or gnl_DSMZ_unitig_0_quiver_consensus_516706_518142 or gnl_DSMZ_unitig_0_quiver_consensus_912892_911357.
- ATP + CoA + Palmitate => PPi + H+ + AMP + Palmitoyl-CoA in the cytosol. Palmitate:CoA ligase (AMP-forming) (EC 6.2.1.2, 6.2.1.3), encoded by gnl_DSMZ_unitig_0_quiver_consensus_1211454_1209952 or gnl_DSMZ_unitig_0_quiver_consensus_3286483_3284906 or gnl_DSMZ_unitig_0_quiver_consensus_3289985_3288405 or gnl_DSMZ_unitig_0_quiver_consensus_516706_518142 or gnl_DSMZ_unitig_0_quiver_consensus_912892_911357.
- ATP + CoA + fa1 => PPi + AMP + fa1coa in the cytosol. FACOAL140(ISO) (EC 6.2.1.2, 6.2.1.3), encoded by gnl_DSMZ_unitig_0_quiver_consensus_1211454_1209952 or gnl_DSMZ_unitig_0_quiver_consensus_3286483_3284906 or gnl_DSMZ_unitig_0_quiver_consensus_3289985_3288405 or gnl_DSMZ_unitig_0_quiver_consensus_516706_518142 or gnl_DSMZ_unitig_0_quiver_consensus_912892_911357.
- ATP + CoA + fa4 => PPi + AMP + fa4coa in the cytosol. FACOAL150(anteiso) (EC 6.2.1.2, 6.2.1.3), encoded by gnl_DSMZ_unitig_0_quiver_consensus_1211454_1209952 or gnl_DSMZ_unitig_0_quiver_consensus_3286483_3284906 or gnl_DSMZ_unitig_0_quiver_consensus_3289985_3288405 or gnl_DSMZ_unitig_0_quiver_consensus_516706_518142 or gnl_DSMZ_unitig_0_quiver_consensus_912892_911357.
- ATP + CoA + fa3 => PPi + AMP + fa3coa in the cytosol. FACOAL150(ISO) (EC 6.2.1.2, 6.2.1.3), encoded by gnl_DSMZ_unitig_0_quiver_consensus_1211454_1209952 or gnl_DSMZ_unitig_0_quiver_consensus_3286483_3284906 or gnl_DSMZ_unitig_0_quiver_consensus_3289985_3288405 or gnl_DSMZ_unitig_0_quiver_consensus_516706_518142 or gnl_DSMZ_unitig_0_quiver_consensus_912892_911357.
- ATP + CoA + fa6 => PPi + AMP + fa6coa in the cytosol. FACOAL160(ISO) (EC 6.2.1.2, 6.2.1.3), encoded by gnl_DSMZ_unitig_0_quiver_consensus_1211454_1209952 or gnl_DSMZ_unitig_0_quiver_consensus_3286483_3284906 or gnl_DSMZ_unitig_0_quiver_consensus_3289985_3288405 or gnl_DSMZ_unitig_0_quiver_consensus_516706_518142 or gnl_DSMZ_unitig_0_quiver_consensus_912892_911357.
- ATP + CoA + fa12 => PPi + AMP + fa12coa in the cytosol. FACOAL170(anteiso) (EC 6.2.1.2, 6.2.1.3), encoded by gnl_DSMZ_unitig_0_quiver_consensus_1211454_1209952 or gnl_DSMZ_unitig_0_quiver_consensus_3286483_3284906 or gnl_DSMZ_unitig_0_quiver_consensus_3289985_3288405 or gnl_DSMZ_unitig_0_quiver_consensus_516706_518142 or gnl_DSMZ_unitig_0_quiver_consensus_912892_911357.
- ATP + CoA + fa11 => PPi + AMP + fa11coa in the cytosol. FACOAL170(ISO) (EC 6.2.1.2, 6.2.1.3), encoded by gnl_DSMZ_unitig_0_quiver_consensus_1211454_1209952 or gnl_DSMZ_unitig_0_quiver_consensus_3286483_3284906 or gnl_DSMZ_unitig_0_quiver_consensus_3289985_3288405 or gnl_DSMZ_unitig_0_quiver_consensus_516706_518142 or gnl_DSMZ_unitig_0_quiver_consensus_912892_911357.
- (R)-3-Hydroxybutanoyl-[acyl-carrier protein] => H2O + But-2-enoyl-[acyl-carrier protein] in the cytosol. (3R)-3-Hydroxybutanoyl-[acyl-carrier-protein] hydro-lyase (EC 4.2.1.59, 4.2.1.58, 4.2.1.60, 4.2.1.61), no gene assigned.
- (R)-3-Hydroxyacyl-[acyl-carrier protein] <=> H2O + But-2-enoyl-[acyl-carrier protein] in the cytosol. 3-hydroxyacyl-[acyl-carrier-protein] dehydratase (n-C4:0) (EC 4.2.1.59, 4.2.1.58, 4.2.1.60, 4.2.1.61), no gene assigned.
- D-3-Hydroxyhexanoyl-[acp] <=> H2O + (2E)-Hexenoyl-[acp] in the cytosol. (3R)-3-Hydroxybutanoyl-[acyl-carrier-protein] hydro-lyase (EC 2.3.1.86), encoded by gnl_DSMZ_unitig_0_quiver_consensus_1211454_1209952 or gnl_DSMZ_unitig_0_quiver_consensus_1603439_1601883 or gnl_DSMZ_unitig_0_quiver_consensus_230616_232151 or gnl_DSMZ_unitig_0_quiver_consensus_2468407_2469864 or gnl_DSMZ_unitig_0_quiver_consensus_3286444_3284924 or gnl_DSMZ_unitig_0_quiver_consensus_3290006_3288423 or gnl_DSMZ_unitig_0_quiver_consensus_516676_518130 or gnl_DSMZ_unitig_0_quiver_consensus_912853_911351.
- R-3-hydroxypalmitoyl-acyl-carrierprotein- <=> H2O + (2E)-Hexadecenoyl-[acp] in the cytosol. (3R)-3-Hydroxypalmitoyl-[acyl-carrier-protein] hydro-lyase (EC 2.3.1.86), encoded by gnl_DSMZ_unitig_0_quiver_consensus_1211454_1209952 or gnl_DSMZ_unitig_0_quiver_consensus_1603439_1601883 or gnl_DSMZ_unitig_0_quiver_consensus_230616_232151 or gnl_DSMZ_unitig_0_quiver_consensus_2468407_2469864 or gnl_DSMZ_unitig_0_quiver_consensus_3286444_3284924 or gnl_DSMZ_unitig_0_quiver_consensus_3290006_3288423 or gnl_DSMZ_unitig_0_quiver_consensus_516676_518130 or gnl_DSMZ_unitig_0_quiver_consensus_912853_911351.
- (R)-3-Hydroxyoctanoyl-[acyl-carrier protein] => H2O + (2E)-Octenoyl-[acp] in the cytosol. (3R)-3-Hydroxybutanoyl-[acyl-carrier-protein] hydro-lyase (EC 2.3.1.86), encoded by gnl_DSMZ_unitig_0_quiver_consensus_1211454_1209952 or gnl_DSMZ_unitig_0_quiver_consensus_1603439_1601883 or gnl_DSMZ_unitig_0_quiver_consensus_230616_232151 or gnl_DSMZ_unitig_0_quiver_consensus_2468407_2469864 or gnl_DSMZ_unitig_0_quiver_consensus_3286444_3284924 or gnl_DSMZ_unitig_0_quiver_consensus_3290006_3288423 or gnl_DSMZ_unitig_0_quiver_consensus_516676_518130 or gnl_DSMZ_unitig_0_quiver_consensus_912853_911351.
- HMA <=> H2O + (2E)-Tetradecenoyl-[acp] in the cytosol. (3R)-3-Hydroxypalmitoyl-[acyl-carrier-protein] hydro-lyase (EC 2.3.1.86), encoded by gnl_DSMZ_unitig_0_quiver_consensus_1211454_1209952 or gnl_DSMZ_unitig_0_quiver_consensus_1603439_1601883 or gnl_DSMZ_unitig_0_quiver_consensus_230616_232151 or gnl_DSMZ_unitig_0_quiver_consensus_2468407_2469864 or gnl_DSMZ_unitig_0_quiver_consensus_3286444_3284924 or gnl_DSMZ_unitig_0_quiver_consensus_3290006_3288423 or gnl_DSMZ_unitig_0_quiver_consensus_516676_518130 or gnl_DSMZ_unitig_0_quiver_consensus_912853_911351.
- NADP + R-3-hydroxypalmitoyl-acyl-carrierprotein- <=> H+ + NADPH + 3-oxohexadecanoyl-acp in the cytosol. (3R)-3-Hydroxypalmitoyl-[acyl-carrier-protein]:NADP+ oxidoreductase (EC 2.3.1.86), encoded by gnl_DSMZ_unitig_0_quiver_consensus_1211454_1209952 or gnl_DSMZ_unitig_0_quiver_consensus_1603439_1601883 or gnl_DSMZ_unitig_0_quiver_consensus_230616_232151 or gnl_DSMZ_unitig_0_quiver_consensus_2468407_2469864 or gnl_DSMZ_unitig_0_quiver_consensus_3286444_3284924 or gnl_DSMZ_unitig_0_quiver_consensus_3290006_3288423 or gnl_DSMZ_unitig_0_quiver_consensus_511825_511067 or gnl_DSMZ_unitig_0_quiver_consensus_516676_518130 or gnl_DSMZ_unitig_0_quiver_consensus_912853_911351.
- NADP + D-3-Hydroxyhexanoyl-[acp] <=> H+ + NADPH + 3-Oxohexanoyl-[acp] in the cytosol. (3R)-3-Hydroxyhexanoyl-[acyl-carrier-protein]:NADP+ oxidoreductase (EC 2.3.1.86), encoded by gnl_DSMZ_unitig_0_quiver_consensus_1211454_1209952 or gnl_DSMZ_unitig_0_quiver_consensus_1603439_1601883 or gnl_DSMZ_unitig_0_quiver_consensus_230616_232151 or gnl_DSMZ_unitig_0_quiver_consensus_2468407_2469864 or gnl_DSMZ_unitig_0_quiver_consensus_3286444_3284924 or gnl_DSMZ_unitig_0_quiver_consensus_3290006_3288423 or gnl_DSMZ_unitig_0_quiver_consensus_511825_511067 or gnl_DSMZ_unitig_0_quiver_consensus_516676_518130 or gnl_DSMZ_unitig_0_quiver_consensus_912853_911351.
- NADP + (R)-3-Hydroxybutanoyl-[acyl-carrier protein] <=> H+ + NADPH + Acetoacetyl-ACP in the cytosol. (3R)-3-Hydroxybutanoyl-[acyl-carrier protein]:NADP+ oxidoreductase (EC 2.3.1.86), encoded by gnl_DSMZ_unitig_0_quiver_consensus_1211454_1209952 or gnl_DSMZ_unitig_0_quiver_consensus_1603439_1601883 or gnl_DSMZ_unitig_0_quiver_consensus_230616_232151 or gnl_DSMZ_unitig_0_quiver_consensus_2468407_2469864 or gnl_DSMZ_unitig_0_quiver_consensus_3286444_3284924 or gnl_DSMZ_unitig_0_quiver_consensus_3290006_3288423 or gnl_DSMZ_unitig_0_quiver_consensus_511825_511067 or gnl_DSMZ_unitig_0_quiver_consensus_516676_518130 or gnl_DSMZ_unitig_0_quiver_consensus_912853_911351.
- NADP + D-3-Hydroxydodecanoyl-[acp] <=> H+ + NADPH + 3-oxododecanoyl-acp in the cytosol. (3R)-3-Hydroxydodecanoyl-[acyl-carrier-protein]:NADP+ oxidoreductase (EC 2.3.1.86), encoded by gnl_DSMZ_unitig_0_quiver_consensus_1211454_1209952 or gnl_DSMZ_unitig_0_quiver_consensus_1603439_1601883 or gnl_DSMZ_unitig_0_quiver_consensus_230616_232151 or gnl_DSMZ_unitig_0_quiver_consensus_2468407_2469864 or gnl_DSMZ_unitig_0_quiver_consensus_3286444_3284924 or gnl_DSMZ_unitig_0_quiver_consensus_3290006_3288423 or gnl_DSMZ_unitig_0_quiver_consensus_511825_511067 or gnl_DSMZ_unitig_0_quiver_consensus_516676_518130 or gnl_DSMZ_unitig_0_quiver_consensus_912853_911351.
- NADP + (R)-3-Hydroxyoctanoyl-[acyl-carrier protein] <=> H+ + NADPH + 3-oxooctanoyl-acp in the cytosol. (3R)-3-Hydroxyoctanoyl-[acyl-carrier-protein]:NADP+ oxidoreductase (EC 2.3.1.86), encoded by gnl_DSMZ_unitig_0_quiver_consensus_1211454_1209952 or gnl_DSMZ_unitig_0_quiver_consensus_1603439_1601883 or gnl_DSMZ_unitig_0_quiver_consensus_230616_232151 or gnl_DSMZ_unitig_0_quiver_consensus_2468407_2469864 or gnl_DSMZ_unitig_0_quiver_consensus_3286444_3284924 or gnl_DSMZ_unitig_0_quiver_consensus_3290006_3288423 or gnl_DSMZ_unitig_0_quiver_consensus_511825_511067 or gnl_DSMZ_unitig_0_quiver_consensus_516676_518130 or gnl_DSMZ_unitig_0_quiver_consensus_912853_911351.
- NADP + HMA <=> H+ + NADPH + 3-oxotetradecanoyl-acp in the cytosol. (3R)-3-Hydroxytetradecanoyl-[acyl-carrier-protein]:NADP+ oxidoreductase (EC 2.3.1.86), encoded by gnl_DSMZ_unitig_0_quiver_consensus_1211454_1209952 or gnl_DSMZ_unitig_0_quiver_consensus_1603439_1601883 or gnl_DSMZ_unitig_0_quiver_consensus_230616_232151 or gnl_DSMZ_unitig_0_quiver_consensus_2468407_2469864 or gnl_DSMZ_unitig_0_quiver_consensus_3286444_3284924 or gnl_DSMZ_unitig_0_quiver_consensus_3290006_3288423 or gnl_DSMZ_unitig_0_quiver_consensus_511825_511067 or gnl_DSMZ_unitig_0_quiver_consensus_516676_518130 or gnl_DSMZ_unitig_0_quiver_consensus_912853_911351.
- H+ + Octanoyl-ACP + Malonyl-acyl-carrierprotein- => CO2 + 3-oxodecanoyl-acp + ACP in the cytosol. Octanoyl-[acyl-carrier protein]:malonyl-[acyl-carrier-protein] C-acyltransferase (decarboxylating) (EC 2.3.1.86), encoded by gnl_DSMZ_unitig_0_quiver_consensus_1211454_1209952 or gnl_DSMZ_unitig_0_quiver_consensus_1603439_1601883 or gnl_DSMZ_unitig_0_quiver_consensus_1950703_1951665 or gnl_DSMZ_unitig_0_quiver_consensus_1952090_1953304 or gnl_DSMZ_unitig_0_quiver_consensus_230616_232151 or gnl_DSMZ_unitig_0_quiver_consensus_2468407_2469864 or gnl_DSMZ_unitig_0_quiver_consensus_3286444_3284924 or gnl_DSMZ_unitig_0_quiver_consensus_3290006_3288423 or gnl_DSMZ_unitig_0_quiver_consensus_516676_518130 or gnl_DSMZ_unitig_0_quiver_consensus_912853_911351.
- H+ + NADPH + 3-oxodecanoyl-acp => NADP + (R)-3-Hydroxydecanoyl-[acyl-carrier protein] in the cytosol. (3R)-3-Hydroxydecanoyl-[acyl-carrier-protein]:NADP+ oxidoreductase (EC 2.3.1.86), encoded by gnl_DSMZ_unitig_0_quiver_consensus_1211454_1209952 or gnl_DSMZ_unitig_0_quiver_consensus_1603439_1601883 or gnl_DSMZ_unitig_0_quiver_consensus_230616_232151 or gnl_DSMZ_unitig_0_quiver_consensus_2468407_2469864 or gnl_DSMZ_unitig_0_quiver_consensus_3286444_3284924 or gnl_DSMZ_unitig_0_quiver_consensus_3290006_3288423 or gnl_DSMZ_unitig_0_quiver_consensus_511825_511067 or gnl_DSMZ_unitig_0_quiver_consensus_516676_518130 or gnl_DSMZ_unitig_0_quiver_consensus_912853_911351.
- (R)-3-Hydroxydecanoyl-[acyl-carrier protein] <=> H2O + (2E)-Decenoyl-[acp] in the cytosol. (3R)-3-Hydroxybutanoyl-[acyl-carrier-protein] hydro-lyase (EC 2.3.1.86), encoded by gnl_DSMZ_unitig_0_quiver_consensus_1211454_1209952 or gnl_DSMZ_unitig_0_quiver_consensus_1603439_1601883 or gnl_DSMZ_unitig_0_quiver_consensus_230616_232151 or gnl_DSMZ_unitig_0_quiver_consensus_2468407_2469864 or gnl_DSMZ_unitig_0_quiver_consensus_3286444_3284924 or gnl_DSMZ_unitig_0_quiver_consensus_3290006_3288423 or gnl_DSMZ_unitig_0_quiver_consensus_516676_518130 or gnl_DSMZ_unitig_0_quiver_consensus_912853_911351.
- H+ + Myristoyl-ACP + Malonyl-acyl-carrierprotein- => CO2 + 3-oxohexadecanoyl-acp + ACP in the cytosol. Tetradecanoyl-[acyl-carrier protein]:malonyl-[acyl-carrier-protein] C-acyltransferase (decarboxylating) (EC 2.3.1.86), encoded by gnl_DSMZ_unitig_0_quiver_consensus_1211454_1209952 or gnl_DSMZ_unitig_0_quiver_consensus_1603439_1601883 or gnl_DSMZ_unitig_0_quiver_consensus_1950703_1951665 or gnl_DSMZ_unitig_0_quiver_consensus_1952090_1953304 or gnl_DSMZ_unitig_0_quiver_consensus_230616_232151 or gnl_DSMZ_unitig_0_quiver_consensus_2468407_2469864 or gnl_DSMZ_unitig_0_quiver_consensus_3286444_3284924 or gnl_DSMZ_unitig_0_quiver_consensus_3290006_3288423 or gnl_DSMZ_unitig_0_quiver_consensus_516676_518130 or gnl_DSMZ_unitig_0_quiver_consensus_912853_911351.
- H+ + Dodecanoyl-ACP + Malonyl-acyl-carrierprotein- => CO2 + 3-oxotetradecanoyl-acp + ACP in the cytosol. dodecanoyl-[acyl-carrier-protein]:malonyl-[acyl-carrier-protein] C-acyltransferase (decarboxylating) (EC 2.3.1.86), encoded by gnl_DSMZ_unitig_0_quiver_consensus_1211454_1209952 or gnl_DSMZ_unitig_0_quiver_consensus_1603439_1601883 or gnl_DSMZ_unitig_0_quiver_consensus_1950703_1951665 or gnl_DSMZ_unitig_0_quiver_consensus_1952090_1953304 or gnl_DSMZ_unitig_0_quiver_consensus_230616_232151 or gnl_DSMZ_unitig_0_quiver_consensus_2468407_2469864 or gnl_DSMZ_unitig_0_quiver_consensus_3286444_3284924 or gnl_DSMZ_unitig_0_quiver_consensus_3290006_3288423 or gnl_DSMZ_unitig_0_quiver_consensus_516676_518130 or gnl_DSMZ_unitig_0_quiver_consensus_912853_911351.
- H+ + Butyryl-ACP + Malonyl-acyl-carrierprotein- => CO2 + 3-Oxohexanoyl-[acp] + ACP in the cytosol. butyryl-[acyl-carrier protein]:malonyl-[acyl-carrier-protein] C-acyltransferase (decarboxylating) (EC 2.3.1.86), encoded by gnl_DSMZ_unitig_0_quiver_consensus_1211454_1209952 or gnl_DSMZ_unitig_0_quiver_consensus_1603439_1601883 or gnl_DSMZ_unitig_0_quiver_consensus_1950703_1951665 or gnl_DSMZ_unitig_0_quiver_consensus_1952090_1953304 or gnl_DSMZ_unitig_0_quiver_consensus_230616_232151 or gnl_DSMZ_unitig_0_quiver_consensus_2468407_2469864 or gnl_DSMZ_unitig_0_quiver_consensus_3286444_3284924 or gnl_DSMZ_unitig_0_quiver_consensus_3290006_3288423 or gnl_DSMZ_unitig_0_quiver_consensus_516676_518130 or gnl_DSMZ_unitig_0_quiver_consensus_912853_911351.
- H+ + Decanoyl-ACP + Malonyl-acyl-carrierprotein- => CO2 + 3-oxododecanoyl-acp + ACP in the cytosol. Decanoyl-[acyl-carrier protein]:malonyl-[acyl-carrier-protein] C-acyltransferase (decarboxylating) (EC 2.3.1.86), encoded by gnl_DSMZ_unitig_0_quiver_consensus_1211454_1209952 or gnl_DSMZ_unitig_0_quiver_consensus_1603439_1601883 or gnl_DSMZ_unitig_0_quiver_consensus_1950703_1951665 or gnl_DSMZ_unitig_0_quiver_consensus_1952090_1953304 or gnl_DSMZ_unitig_0_quiver_consensus_230616_232151 or gnl_DSMZ_unitig_0_quiver_consensus_2468407_2469864 or gnl_DSMZ_unitig_0_quiver_consensus_3286444_3284924 or gnl_DSMZ_unitig_0_quiver_consensus_3290006_3288423 or gnl_DSMZ_unitig_0_quiver_consensus_516676_518130 or gnl_DSMZ_unitig_0_quiver_consensus_912853_911351.
- H+ + Hexanoyl-ACP + Malonyl-acyl-carrierprotein- => CO2 + 3-oxooctanoyl-acp + ACP in the cytosol. hexanoyl-[acyl-carrier protein]:malonyl-[acyl-carrier-protein] C-acyltransferase (decarboxylating) (EC 2.3.1.86), encoded by gnl_DSMZ_unitig_0_quiver_consensus_1211454_1209952 or gnl_DSMZ_unitig_0_quiver_consensus_1603439_1601883 or gnl_DSMZ_unitig_0_quiver_consensus_1950703_1951665 or gnl_DSMZ_unitig_0_quiver_consensus_1952090_1953304 or gnl_DSMZ_unitig_0_quiver_consensus_230616_232151 or gnl_DSMZ_unitig_0_quiver_consensus_2468407_2469864 or gnl_DSMZ_unitig_0_quiver_consensus_3286444_3284924 or gnl_DSMZ_unitig_0_quiver_consensus_3290006_3288423 or gnl_DSMZ_unitig_0_quiver_consensus_516676_518130 or gnl_DSMZ_unitig_0_quiver_consensus_912853_911351.
- H2O + Dodecanoyl-ACP => H+ + ACP + ddca in the cytosol. Dodecanoyl-[acyl-carrier-protein] hydrolase (EC 3.1.2.21), encoded by gnl_DSMZ_unitig_0_quiver_consensus_2976207_2978387 or gnl_DSMZ_unitig_0_quiver_consensus_3016166_3018358.
- ATP + CoA + ddca => PPi + H+ + AMP + Lauroyl-CoA in the cytosol. acyl-coenzyme A ligase (EC 6.2.1.2, 6.2.1.3), encoded by gnl_DSMZ_unitig_0_quiver_consensus_1211454_1209952 or gnl_DSMZ_unitig_0_quiver_consensus_3286483_3284906 or gnl_DSMZ_unitig_0_quiver_consensus_3289985_3288405 or gnl_DSMZ_unitig_0_quiver_consensus_516706_518142 or gnl_DSMZ_unitig_0_quiver_consensus_912892_911357.
- R-3-hydroxypalmitoyl-acyl-carrierprotein- <=> H2O + 2-Hexadecenoyl-[acyl-carrier protein] in the cytosol. (3R)-3-Hydroxypalmitoyl-[acyl-carrier protein] hydro-lyase (EC 4.2.1.59, 4.2.1.58, 4.2.1.60, 4.2.1.61), no gene assigned.
- H+ + Malonyl-acyl-carrierprotein- + cis-dec-3-enoyl-[acyl-carrier protein] => CO2 + ACP + 3-oxo-cis-dodec-5-enoyl-[acyl-carrier protein] in the cytosol. 3-oxoacyl-[acyl-carrier-protein] synthase (n-C12:1) (EC 2.3.1.179, 2.3.1.41), encoded by gnl_DSMZ_unitig_0_quiver_consensus_1952090_1953304.
- H+ + NADPH + 3-oxo-cis-dodec-5-enoyl-[acyl-carrier protein] <=> NADP + (R)-3-hydroxy-cis-dodec-5-enoyl-[acyl-carrier protein] in the cytosol. 3-oxoacyl-[acyl-carrier-protein] reductase (n-C12:1) (EC 1.1.1.100), encoded by gnl_DSMZ_unitig_0_quiver_consensus_511825_511067.
- (R)-3-hydroxy-cis-dodec-5-enoyl-[acyl-carrier protein] => H2O + trans-3-cis-5-dodecenoyl-[acyl-carrier protein] in the cytosol. 3-hydroxyacyl-[acyl-carrier-protein] dehydratase (n-C12:1) (EC 4.2.1.59, 4.2.1.58, 4.2.1.60, 4.2.1.61), no gene assigned.
- H+ + Malonyl-acyl-carrierprotein- + cis-dodec-5-enoyl-[acyl-carrier protein] => CO2 + ACP + 3-oxo-cis-myristol-7-eoyl-[acyl-carrier protein] in the cytosol. 3-oxoacyl-[acyl-carrier-protein] synthase (n-C14:1) (EC 2.3.1.179, 2.3.1.41), encoded by gnl_DSMZ_unitig_0_quiver_consensus_1952090_1953304.
- H+ + NADPH + 3-oxo-cis-myristol-7-eoyl-[acyl-carrier protein] <=> NADP + (R)-3-hydroxy-cis-myristol-7-eoyl-[acyl-carrier protein] in the cytosol. 3-oxoacyl-[acyl-carrier-protein] reductase (n-C14:1) (EC 1.1.1.100), encoded by gnl_DSMZ_unitig_0_quiver_consensus_511825_511067.
- (R)-3-hydroxy-cis-myristol-7-eoyl-[acyl-carrier protein] => H2O + trans-3-cis-7-myristoleoyl-[acyl-carrier protein] in the cytosol. 3-hydroxyacyl-[acyl-carrier-protein] dehydratase (n-C14:1) (EC 4.2.1.59, 4.2.1.58, 4.2.1.60, 4.2.1.61), no gene assigned.
- H+ + Malonyl-acyl-carrierprotein- + Tetradecenoyl-ACP => CO2 + ACP + 3-oxo-cis-palm-9-eoyl-[acyl-carrier protein] in the cytosol. 3-oxoacyl-[acyl-carrier-protein] synthase (n-C16:1) (EC 2.3.1.179, 2.3.1.41), encoded by gnl_DSMZ_unitig_0_quiver_consensus_1952090_1953304.
- H+ + NADPH + 3-oxo-cis-palm-9-eoyl-[acyl-carrier protein] <=> NADP + (R)-3-hydroxy-cis-palm-9-eoyl-[acyl-carrier protein] in the cytosol. 3-oxoacyl-[acyl-carrier-protein] reductase (n-C16:1) (EC 1.1.1.100), encoded by gnl_DSMZ_unitig_0_quiver_consensus_511825_511067.
- (R)-3-hydroxy-cis-palm-9-eoyl-[acyl-carrier protein] => H2O + trans-3-cis-9-palmitoleoyl-[acyl-carrier protein] in the cytosol. 3-hydroxyacyl-[acyl-carrier-protein] dehydratase (n-C16:1) (EC 4.2.1.59, 4.2.1.58, 4.2.1.60, 4.2.1.61), no gene assigned.
- H+ + Malonyl-acyl-carrierprotein- + Palmitoyl-ACP => CO2 + ACP + 3-Oxooctadecanoyl-[acyl-carrier protein] in the cytosol. 3-oxoacyl-[acyl-carrier-protein] synthase (n-C18:0) (EC 2.3.1.179, 2.3.1.41), encoded by gnl_DSMZ_unitig_0_quiver_consensus_1952090_1953304.
- H+ + NADPH + 3-Oxooctadecanoyl-[acyl-carrier protein] <=> NADP + R-3-Hydroxyoctadecanoyl-acyl-carrierprotein- in the cytosol. 3-oxoacyl-[acyl-carrier-protein] reductase (n-C18:0) (EC 1.1.1.100), encoded by gnl_DSMZ_unitig_0_quiver_consensus_511825_511067.
- R-3-Hydroxyoctadecanoyl-acyl-carrierprotein- => H2O + trans-octadec-2-enoyl-[acyl-carrier protein] in the cytosol. 3-hydroxyacyl-[acyl-carrier-protein] dehydratase (n-C18:0) (EC 4.2.1.59, 4.2.1.58, 4.2.1.60, 4.2.1.61), no gene assigned.
- H+ + Malonyl-acyl-carrierprotein- + Hexadecenoyl-ACP => CO2 + ACP + 3-oxo-cis-vacc-11-enoyl-[acyl-carrier protein] in the cytosol. 3-oxoacyl-[acyl-carrier-protein] synthase (n-C18:1) (EC 2.3.1.179, 2.3.1.41), encoded by gnl_DSMZ_unitig_0_quiver_consensus_1952090_1953304.
- H+ + NADPH + 3-oxo-cis-vacc-11-enoyl-[acyl-carrier protein] <=> NADP + (R)-3-hydroxy-cis-vacc-11-enoyl-[acyl-carrier protein] in the cytosol. 3-oxoacyl-[acyl-carrier-protein] reductase (n-C18:1) (EC 1.1.1.100), encoded by gnl_DSMZ_unitig_0_quiver_consensus_511825_511067.
- (R)-3-hydroxy-cis-vacc-11-enoyl-[acyl-carrier protein] => H2O + trans-3-cis-11-vacceoyl-[acyl-carrier protein] in the cytosol. 3-hydroxyacyl-[acyl-carrier-protein] dehydratase (n-C18:1) (EC 4.2.1.59, 4.2.1.58, 4.2.1.60, 4.2.1.61), no gene assigned.
- H2O + Decanoyl-ACP => H+ + ACP + Decanoate in the cytosol. fatty-acyl-ACP hydrolase (EC 3.1.2.14), no gene assigned.
- ATP + CoA + Decanoate => PPi + H+ + AMP + Decanoyl-CoA in the cytosol. fatty-acid--CoA ligase (decanoate), peroxisomal (EC 6.2.1.2, 6.2.1.3), encoded by gnl_DSMZ_unitig_0_quiver_consensus_1211454_1209952 or gnl_DSMZ_unitig_0_quiver_consensus_3286483_3284906 or gnl_DSMZ_unitig_0_quiver_consensus_3289985_3288405 or gnl_DSMZ_unitig_0_quiver_consensus_516706_518142 or gnl_DSMZ_unitig_0_quiver_consensus_912892_911357.
- H2O + Myristoyl-ACP => H+ + ACP + Myristic acid in the cytosol. fatty-acyl-ACP hydrolase (EC 3.1.2.14), no gene assigned.
- ATP + CoA + Myristic acid => PPi + H+ + AMP + Myristoyl-CoA in the cytosol. acyl-coenzyme A ligase (EC 6.2.1.2, 6.2.1.3), encoded by gnl_DSMZ_unitig_0_quiver_consensus_1211454_1209952 or gnl_DSMZ_unitig_0_quiver_consensus_3286483_3284906 or gnl_DSMZ_unitig_0_quiver_consensus_3289985_3288405 or gnl_DSMZ_unitig_0_quiver_consensus_516706_518142 or gnl_DSMZ_unitig_0_quiver_consensus_912892_911357.
- H2O + Octanoyl-ACP => H+ + ACP + octanoate in the cytosol. fatty-acyl-ACP hydrolase (EC 3.1.2.14), no gene assigned.
- ATP + CoA + octanoate => PPi + H+ + AMP + Octanoyl-CoA in the cytosol. octanoyl-CoA ligase (EC 6.2.1.2, 6.2.1.3), encoded by gnl_DSMZ_unitig_0_quiver_consensus_1211454_1209952 or gnl_DSMZ_unitig_0_quiver_consensus_3286483_3284906 or gnl_DSMZ_unitig_0_quiver_consensus_3289985_3288405 or gnl_DSMZ_unitig_0_quiver_consensus_516706_518142 or gnl_DSMZ_unitig_0_quiver_consensus_912892_911357.
- ATP [cytosol] + CoA [cytosol] + H+ [extracellular space] + Decanoate [extracellular space] => PPi [cytosol] + 2 H+ [cytosol] + AMP [cytosol] + Decanoyl-CoA [cytosol]. fatty-acid-CoA ligase (decanoate transport via vectoral Co-A coupling) (EC 6.2.1.2, 6.2.1.3), encoded by gnl_DSMZ_unitig_0_quiver_consensus_1211454_1209952 or gnl_DSMZ_unitig_0_quiver_consensus_3286483_3284906 or gnl_DSMZ_unitig_0_quiver_consensus_3289985_3288405 or gnl_DSMZ_unitig_0_quiver_consensus_516706_518142 or gnl_DSMZ_unitig_0_quiver_consensus_912892_911357.
- ATP [cytosol] + CoA [cytosol] + H+ [extracellular space] + ddca [extracellular space] => PPi [cytosol] + 2 H+ [cytosol] + AMP [cytosol] + Lauroyl-CoA [cytosol]. fatty-acid-CoA ligase (dodecanoate transport via vectoral Co-A coupling) (EC 6.2.1.2, 6.2.1.3), encoded by gnl_DSMZ_unitig_0_quiver_consensus_1211454_1209952 or gnl_DSMZ_unitig_0_quiver_consensus_3286483_3284906 or gnl_DSMZ_unitig_0_quiver_consensus_3289985_3288405 or gnl_DSMZ_unitig_0_quiver_consensus_516706_518142 or gnl_DSMZ_unitig_0_quiver_consensus_912892_911357.
- ATP [cytosol] + CoA [cytosol] + H+ [extracellular space] + Myristic acid [extracellular space] => PPi [cytosol] + 2 H+ [cytosol] + AMP [cytosol] + Myristoyl-CoA [cytosol]. fatty-acid-CoA ligase (tetradecanoate transport via vectoral Co-A coupling) (EC 6.2.1.2, 6.2.1.3), encoded by gnl_DSMZ_unitig_0_quiver_consensus_1211454_1209952 or gnl_DSMZ_unitig_0_quiver_consensus_3286483_3284906 or gnl_DSMZ_unitig_0_quiver_consensus_3289985_3288405 or gnl_DSMZ_unitig_0_quiver_consensus_516706_518142 or gnl_DSMZ_unitig_0_quiver_consensus_912892_911357.
- ATP [cytosol] + CoA [cytosol] + H+ [extracellular space] + tetradecenoate [extracellular space] => PPi [cytosol] + H+ [cytosol] + AMP [cytosol] + Tetradecenoyl-CoA [cytosol]. fatty-acid-CoA ligase (tetradecenoate transport via vectoral Co-A coupling) (EC 6.2.1.2, 6.2.1.3), encoded by gnl_DSMZ_unitig_0_quiver_consensus_1211454_1209952 or gnl_DSMZ_unitig_0_quiver_consensus_3286483_3284906 or gnl_DSMZ_unitig_0_quiver_consensus_3289985_3288405 or gnl_DSMZ_unitig_0_quiver_consensus_516706_518142 or gnl_DSMZ_unitig_0_quiver_consensus_912892_911357.
- ATP [cytosol] + CoA [cytosol] + H+ [extracellular space] + Palmitate [extracellular space] => PPi [cytosol] + 2 H+ [cytosol] + AMP [cytosol] + Palmitoyl-CoA [cytosol]. fatty-acid-CoA ligase (hexadecanoate transport via vectoral Co-A coupling) (EC 6.2.1.2, 6.2.1.3), encoded by gnl_DSMZ_unitig_0_quiver_consensus_1211454_1209952 or gnl_DSMZ_unitig_0_quiver_consensus_3286483_3284906 or gnl_DSMZ_unitig_0_quiver_consensus_3289985_3288405 or gnl_DSMZ_unitig_0_quiver_consensus_516706_518142 or gnl_DSMZ_unitig_0_quiver_consensus_912892_911357.
- ATP [cytosol] + CoA [cytosol] + H+ [extracellular space] + hexadecenoate [extracellular space] => PPi [cytosol] + H+ [cytosol] + AMP [cytosol] + Hexadecenoyl-CoA [cytosol]. fatty-acid-CoA ligase (hexadecenoate transport via vectoral Co-A coupling) (EC 6.2.1.2, 6.2.1.3), encoded by gnl_DSMZ_unitig_0_quiver_consensus_1211454_1209952 or gnl_DSMZ_unitig_0_quiver_consensus_3286483_3284906 or gnl_DSMZ_unitig_0_quiver_consensus_3289985_3288405 or gnl_DSMZ_unitig_0_quiver_consensus_516706_518142 or gnl_DSMZ_unitig_0_quiver_consensus_912892_911357.
- ATP [cytosol] + CoA [cytosol] + H+ [extracellular space] + ocdca [extracellular space] => PPi [cytosol] + 2 H+ [cytosol] + AMP [cytosol] + strcoa [cytosol]. fatty-acid-CoA ligase (octadecanoate transport via vectoral Co-A coupling) (EC 6.2.1.2, 6.2.1.3), encoded by gnl_DSMZ_unitig_0_quiver_consensus_1211454_1209952 or gnl_DSMZ_unitig_0_quiver_consensus_3286483_3284906 or gnl_DSMZ_unitig_0_quiver_consensus_3289985_3288405 or gnl_DSMZ_unitig_0_quiver_consensus_516706_518142 or gnl_DSMZ_unitig_0_quiver_consensus_912892_911357.
- ATP [cytosol] + CoA [cytosol] + H+ [extracellular space] + octadecenoate [extracellular space] => PPi [cytosol] + H+ [cytosol] + AMP [cytosol] + Octadecenoyl-CoA [cytosol]. fatty-acid-CoA ligase (octadecenoate transport via vectoral Co-A coupling) (EC 6.2.1.2, 6.2.1.3), encoded by gnl_DSMZ_unitig_0_quiver_consensus_1211454_1209952 or gnl_DSMZ_unitig_0_quiver_consensus_3286483_3284906 or gnl_DSMZ_unitig_0_quiver_consensus_3289985_3288405 or gnl_DSMZ_unitig_0_quiver_consensus_516706_518142 or gnl_DSMZ_unitig_0_quiver_consensus_912892_911357.
- ATP [cytosol] + CoA [cytosol] + H+ [extracellular space] + Hexanoate [extracellular space] => PPi [cytosol] + 2 H+ [cytosol] + AMP [cytosol] + Hexanoyl-CoA [cytosol]. fatty-acid-CoA ligase (hexanoate transport via vectoral Co-A coupling) (EC 6.2.1.2, 6.2.1.3), encoded by gnl_DSMZ_unitig_0_quiver_consensus_1211454_1209952 or gnl_DSMZ_unitig_0_quiver_consensus_3286483_3284906 or gnl_DSMZ_unitig_0_quiver_consensus_3289985_3288405 or gnl_DSMZ_unitig_0_quiver_consensus_516706_518142 or gnl_DSMZ_unitig_0_quiver_consensus_912892_911357.
- ATP [cytosol] + CoA [cytosol] + H+ [extracellular space] + octanoate [extracellular space] => PPi [cytosol] + 2 H+ [cytosol] + AMP [cytosol] + Octanoyl-CoA [cytosol]. fatty-acid-CoA ligase (octanoate transport via vectoral Co-A coupling) (EC 6.2.1.2, 6.2.1.3), encoded by gnl_DSMZ_unitig_0_quiver_consensus_1211454_1209952 or gnl_DSMZ_unitig_0_quiver_consensus_3286483_3284906 or gnl_DSMZ_unitig_0_quiver_consensus_3289985_3288405 or gnl_DSMZ_unitig_0_quiver_consensus_516706_518142 or gnl_DSMZ_unitig_0_quiver_consensus_912892_911357.
- ATP + CoA + octadecynoate => PPi + AMP + Octadecynoyl-CoA in the cytosol. fatty-acid--CoA ligase (octadecynoate) (EC 6.2.1.2, 6.2.1.3), encoded by gnl_DSMZ_unitig_0_quiver_consensus_1211454_1209952 or gnl_DSMZ_unitig_0_quiver_consensus_3286483_3284906 or gnl_DSMZ_unitig_0_quiver_consensus_3289985_3288405 or gnl_DSMZ_unitig_0_quiver_consensus_516706_518142 or gnl_DSMZ_unitig_0_quiver_consensus_912892_911357.
- H2O + Octadecanoyl-ACP => H+ + ACP + ocdca in the cytosol. fatty-acyl-ACP hydrolase (EC 3.1.2.14), no gene assigned.
- ATP + CoA + ocdca => PPi + H+ + AMP + strcoa in the cytosol. acyl-coenzyme A ligase (EC 6.2.1.2, 6.2.1.3), encoded by gnl_DSMZ_unitig_0_quiver_consensus_1211454_1209952 or gnl_DSMZ_unitig_0_quiver_consensus_3286483_3284906 or gnl_DSMZ_unitig_0_quiver_consensus_3289985_3288405 or gnl_DSMZ_unitig_0_quiver_consensus_516706_518142 or gnl_DSMZ_unitig_0_quiver_consensus_912892_911357.
- ATP + CoA + Fatty acid (Iso-C16:1) <=> PPi + H+ + AMP + Iso-C16:1 CoA in the cytosol. fatty-acid--CoA ligase (Iso-C16:1) (EC 6.2.1.2, 6.2.1.3), encoded by gnl_DSMZ_unitig_0_quiver_consensus_1211454_1209952 or gnl_DSMZ_unitig_0_quiver_consensus_3286483_3284906 or gnl_DSMZ_unitig_0_quiver_consensus_3289985_3288405 or gnl_DSMZ_unitig_0_quiver_consensus_516706_518142 or gnl_DSMZ_unitig_0_quiver_consensus_912892_911357.
- ATP + CoA + Fatty acid (Anteiso-C17:1) <=> PPi + H+ + AMP + Anteiso-C17:1 CoA in the cytosol. fatty-acid--CoA ligase (anteiso-C17:1) (EC 6.2.1.2, 6.2.1.3), encoded by gnl_DSMZ_unitig_0_quiver_consensus_1211454_1209952 or gnl_DSMZ_unitig_0_quiver_consensus_3286483_3284906 or gnl_DSMZ_unitig_0_quiver_consensus_3289985_3288405 or gnl_DSMZ_unitig_0_quiver_consensus_516706_518142 or gnl_DSMZ_unitig_0_quiver_consensus_912892_911357.
- ATP + CoA + Fatty acid (Iso-C17:1) <=> PPi + H+ + AMP + Iso-C17:1 CoA in the cytosol. fatty-acid--CoA ligase (Iso-C17:1) (EC 6.2.1.2, 6.2.1.3), encoded by gnl_DSMZ_unitig_0_quiver_consensus_1211454_1209952 or gnl_DSMZ_unitig_0_quiver_consensus_3286483_3284906 or gnl_DSMZ_unitig_0_quiver_consensus_3289985_3288405 or gnl_DSMZ_unitig_0_quiver_consensus_516706_518142 or gnl_DSMZ_unitig_0_quiver_consensus_912892_911357.
- ATP + CoA + fa1 => PPi + AMP + Iso-C14:0 CoA in the cytosol. fatty-acid--CoA ligase (Iso-C14:0) (EC 6.2.1.2, 6.2.1.3), encoded by gnl_DSMZ_unitig_0_quiver_consensus_1211454_1209952 or gnl_DSMZ_unitig_0_quiver_consensus_3286483_3284906 or gnl_DSMZ_unitig_0_quiver_consensus_3289985_3288405 or gnl_DSMZ_unitig_0_quiver_consensus_516706_518142 or gnl_DSMZ_unitig_0_quiver_consensus_912892_911357.
- ATP + CoA + fa4 => PPi + AMP + Anteiso-C15:0 CoA in the cytosol. fatty-acid--CoA ligase (anteiso-C15:0) (EC 6.2.1.2, 6.2.1.3), encoded by gnl_DSMZ_unitig_0_quiver_consensus_1211454_1209952 or gnl_DSMZ_unitig_0_quiver_consensus_3286483_3284906 or gnl_DSMZ_unitig_0_quiver_consensus_3289985_3288405 or gnl_DSMZ_unitig_0_quiver_consensus_516706_518142 or gnl_DSMZ_unitig_0_quiver_consensus_912892_911357.
- ATP + CoA + fa3 => PPi + AMP + Iso-C15:0 CoA in the cytosol. fatty-acid--CoA ligase (Iso-C15:0) (EC 6.2.1.2, 6.2.1.3), encoded by gnl_DSMZ_unitig_0_quiver_consensus_1211454_1209952 or gnl_DSMZ_unitig_0_quiver_consensus_3286483_3284906 or gnl_DSMZ_unitig_0_quiver_consensus_3289985_3288405 or gnl_DSMZ_unitig_0_quiver_consensus_516706_518142 or gnl_DSMZ_unitig_0_quiver_consensus_912892_911357.
- ATP + CoA + fa6 => PPi + AMP + Iso-C16:0 CoA in the cytosol. fatty-acid--CoA ligase (Iso-C16:0) (EC 6.2.1.2, 6.2.1.3), encoded by gnl_DSMZ_unitig_0_quiver_consensus_1211454_1209952 or gnl_DSMZ_unitig_0_quiver_consensus_3286483_3284906 or gnl_DSMZ_unitig_0_quiver_consensus_3289985_3288405 or gnl_DSMZ_unitig_0_quiver_consensus_516706_518142 or gnl_DSMZ_unitig_0_quiver_consensus_912892_911357.
- ATP + CoA + fa11 => PPi + AMP + Iso-C17:0 CoA in the cytosol. fatty-acid--CoA ligase (Iso-C17:0) (EC 6.2.1.2, 6.2.1.3), encoded by gnl_DSMZ_unitig_0_quiver_consensus_1211454_1209952 or gnl_DSMZ_unitig_0_quiver_consensus_3286483_3284906 or gnl_DSMZ_unitig_0_quiver_consensus_3289985_3288405 or gnl_DSMZ_unitig_0_quiver_consensus_516706_518142 or gnl_DSMZ_unitig_0_quiver_consensus_912892_911357.
- ATP + CoA + Oleate => PPi + H+ + AMP + cis-octadec-9-enoyl-coa in the cytosol. acyl coa transferase (c18:1(c9)) (EC 6.2.1.2, 6.2.1.3), encoded by gnl_DSMZ_unitig_0_quiver_consensus_1211454_1209952 or gnl_DSMZ_unitig_0_quiver_consensus_3286483_3284906 or gnl_DSMZ_unitig_0_quiver_consensus_3289985_3288405 or gnl_DSMZ_unitig_0_quiver_consensus_516706_518142 or gnl_DSMZ_unitig_0_quiver_consensus_912892_911357.
- 12 H+ + 8 NADPH + 4 Malonyl-acyl-carrierprotein- + Iso-C6:0 ACP => 4 H2O + 4 CO2 + 8 NADP + 4 ACP + Iso-C14:0 ACP in the cytosol. b-ketoacyl synthetase (Iso-C14:0) (EC 2.3.1.179, 2.3.1.41), encoded by gnl_DSMZ_unitig_0_quiver_consensus_1952090_1953304.
- 12 H+ + 8 NADPH + 4 Malonyl-acyl-carrierprotein- + Iso-C7:0 ACP => 4 H2O + 4 CO2 + 8 NADP + 4 ACP + iso-C15:0 ACP in the cytosol. b-ketoacyl synthetase (Iso-C15:0) (EC 2.3.1.179, 2.3.1.41), encoded by gnl_DSMZ_unitig_0_quiver_consensus_1952090_1953304.
- 15 H+ + 10 NADPH + 5 Malonyl-acyl-carrierprotein- + Fatty Acid (n-C5:0 ACP) => 5 H2O + 5 CO2 + 10 NADP + 5 ACP + pentadecanoyl-ACP (n-C15:0ACP) in the cytosol. b-ketoacyl synthetase (C15:0) (EC 2.3.1.179, 2.3.1.41), encoded by gnl_DSMZ_unitig_0_quiver_consensus_1952090_1953304.
- 15 H+ + 10 NADPH + 5 Malonyl-acyl-carrierprotein- + Iso-C6:0 ACP => 5 H2O + 5 CO2 + 10 NADP + 5 ACP + Iso-C16:0 ACP in the cytosol. b-ketoacyl synthetase (Iso-C16:0) (EC 2.3.1.179, 2.3.1.41), encoded by gnl_DSMZ_unitig_0_quiver_consensus_1952090_1953304.
- 18 H+ + 12 NADPH + 6 Malonyl-acyl-carrierprotein- + Fatty Acid (n-C5:0 ACP) => 6 H2O + 6 CO2 + 12 NADP + 6 ACP + heptadecanoyl-ACP (n-C17:0ACP) in the cytosol. b-ketoacyl synthetase (C17:0) (EC 2.3.1.179, 2.3.1.41), encoded by gnl_DSMZ_unitig_0_quiver_consensus_1952090_1953304.
- H+ + Malonyl-acyl-carrierprotein- => CO2 + Acetyl-ACP in the cytosol. MALONYL-ACPDECARBOX-RXN (EC 2.3.1.179, 2.3.1.41), encoded by gnl_DSMZ_unitig_0_quiver_consensus_1952090_1953304.
- H+ + Malonyl-acyl-carrierprotein- + Acetyl-ACP => CO2 + Acetoacetyl-ACP + ACP in the cytosol. Acyl-[acyl-carrier-protein]:malonyl-[acyl-carrier-protein] C-acyltransferase (decarboxylating) (EC 2.3.1.86), encoded by gnl_DSMZ_unitig_0_quiver_consensus_1211454_1209952 or gnl_DSMZ_unitig_0_quiver_consensus_1603439_1601883 or gnl_DSMZ_unitig_0_quiver_consensus_1950703_1951665 or gnl_DSMZ_unitig_0_quiver_consensus_1952090_1953304 or gnl_DSMZ_unitig_0_quiver_consensus_230616_232151 or gnl_DSMZ_unitig_0_quiver_consensus_2468407_2469864 or gnl_DSMZ_unitig_0_quiver_consensus_3286444_3284924 or gnl_DSMZ_unitig_0_quiver_consensus_3290006_3288423 or gnl_DSMZ_unitig_0_quiver_consensus_516676_518130 or gnl_DSMZ_unitig_0_quiver_consensus_912853_911351.
- H2O + Stearoyl-[acyl-carrier protein] => H+ + ACP + ocdca in the cytosol. RXN-9548 (EC 3.1.2.14), no gene assigned.

Subsystem: stearate biosynthesis IV